AGORA2 Lactobacillus acidophilus La 14: Urea cycle
Organism: Lactobacillus acidophilus La 14
5 reactions and 12 genes.
Reactions are grouped by the subsystem they have in other AGORA2 strains.

reaction | equation | compartment | EC | gene rule | PMID
ARGN: Arginase | L-arginine + H2O → Ornithine + Urea | cytoplasm | 3.5.3.1 | SO785_RS03610 [WP_003547285.1] or LA14_RS07740 or SO785_RS01095 [WP_011254502.1] or LA14_RS05185 | -
CITRH: L Citrulline N5 carbamoyldihydrolase | L-citrulline + H2O + 2 H+ ⇌ CO2 + Ammonium + Ornithine | cytoplasm | - | bsh [WP_003547395.1] or WP_003546965.1 or LA14_RS05455 or LA14_RS04575 | -
ORNDC: Ornithine Decarboxylase | H+ + Ornithine → CO2 + Putrescine | cytoplasm | 4.1.1.17 | SO785_RS03735 [WP_003547166.1] or LA14_RS05060 or lysA [WP_011254268.1] or LA14_RS04380 | -
SPMS: Spermidine Synthase | S-Adenosylmethioninamine + Putrescine → 5-Methylthioadenosine + H+ + Spermidine | cytoplasm | 2.5.1.16 | - | -
G5SADs: L-Glutamate 5-Semialdehyde Dehydratase (Spontaneous) | L-Glutamate 5-semialdehyde → 1-Pyrroline-5-carboxylate + H2O + H+ | cytoplasm | - | - | -